One subsystem of AGORA2 Bacillus cereus B4264, a genome-scale metabolic model of Bacillus cereus B4264, version 2.01: 3 reactions and 8 genes.

1. beta-D-Galactosyl-1,4-beta-D-glucosylceramide galactohydrolase
   beta-D-Galactosyl-1,4-beta-D-glucosylceramide + Water <=> D-Galactose + D-glucosyl-N-acylsphingosine  (cytosol)
   Genes: BCB4264_RS01650 or BCB4264_RS01690

2. beta-D-Galactosyl-1,4-beta-D-glucosylceramide galactohydrolase
   beta-D-Galactosyl-1,4-beta-D-glucosylceramide + Water <=> beta D-Galactose + D-glucosyl-N-acylsphingosine  (cytosol)
   Genes: BCB4264_RS01650 or BCB4264_RS01690

3. Sphingomyelin Phosphodiesterase, EC 3.1.4.12
   Water + sphingomyelin betaine => choline phosphate(1-) + N-acylsphingosine + proton  (cytosol)
   Genes: BCB4264_RS20825 or WP_000437448.1 or BCB4264_RS18670 or BCB4264_RS13505 or WP_001171084.1 or WP_000748655.1

Subsystem: Sphingolipid metabolism